Fatty acid elongation in Dehalococcoides sp. (strain BAV1)
Subsystem of Path2Models BMID000000141284, a genome-scale metabolic model of Dehalococcoides sp. (strain BAV1). It holds 1 reaction and 2 genes.
The model assigns no subsystems; reactions are grouped by the KEGG pathway of their KEGG reaction, so a group may be only a fragment of its pathway. Arrows are two-way because the pipeline did not curate directions.

- H2O + palmitoyl-CoA ⇌ H(+) + palmitate + CoA in the intracellular. Palmitoyl-CoA hydrolase (EC 3.1.2.2, 3.1.2.22), encoded by DehaBAV1_0830 or DehaBAV1_0916. KEGG R01274.

Genes: DehaBAV1_0830, DehaBAV1_0916